Citric Acid Cycle in Virgibacillus massiliensis Vm 5
Subsystem of EMBL GEMs Virgibacillus massiliensis Vm 5, a genome-scale metabolic model of Virgibacillus massiliensis Vm 5. It holds 13 reactions and 16 genes.
The model file names no subsystems; reactions are grouped by the subsystem or pathway that their identifiers have in BiGG, VMH, KEGG or MetaCyc, so a group may be only a fragment of its pathway.

1. Fumarase (FUM), EC 4.2.1.2
   Fumarate + H2O <=> L-Malate  (cytosol)
   Genes: WP_038245661.1

2. Malate dehydrogenase (MDH), EC 1.1.1.37
   L-Malate + NAD+ <=> H+ + NADH + Oxaloacetate  (cytosol)
   Genes: WP_021290881.1

3. Citrate synthase (CS), EC 2.3.3.3
   Acetyl-CoA + H2O + Oxaloacetate => Citrate + CoA + H+  (cytosol)
   Genes: WP_038243281.1

4. Aconitase (ACONT), EC 4.2.1.3
   Citrate <=> Isocitrate  (cytosol)
   Genes: WP_021291364.1

5. Aconitase (half-reaction B, Isocitrate hydro-lyase) (ACONTb), EC 4.2.1.3
   Cis-Aconitate + H2O <=> Isocitrate  (cytosol)
   Genes: WP_038245805.1

6. Isocitrate dehydrogenase (NADP) (ICDHyr), EC 1.1.1.42
   Isocitrate + NADP+ <=> 2-Oxoglutarate + CO2 + NADPH  (cytosol)
   Genes: WP_021290880.1

7. 2-Oxogluterate dehydrogenase (AKGDH), EC 2.3.1.61
   2-Oxoglutarate + CoA + NAD+ => CO2 + NADH + Succinyl-CoA  (cytosol)
   Genes: WP_021291723.1 and WP_021292149.1 and WP_038245688.1

8. Succinyl-CoA synthetase (ADP-forming) (SUCOAS), EC 6.2.1.5
   ATP + CoA + Succinate <=> ADP + Phosphate + Succinyl-CoA  (cytosol)
   Genes: WP_021291591.1 and WP_038244383.1

9. 2 oxoglutarate decarboxylase (OXGDC), EC 4.1.1.71
   2-Oxoglutarate + H+ => CO2 + Succinic semialdehyde  (cytosol)
   Genes: WP_021288887.1

10. Aconitase (half-reaction A, Citrate hydro-lyase) (ACONTa), EC 4.2.1.3
   Citrate <=> Cis-Aconitate + H2O  (cytosol)
   Genes: WP_038245805.1

11. Malate dehydrogenase (ubiquinone 8 as acceptor) (MDH2)
   L-Malate + Ubiquinone-8 => Oxaloacetate + Ubiquinol-8  (cytosol)
   Genes: WP_038241777.1

12. Malate dehydrogenase (menaquinone 8 as acceptor) (MDH3)
   L-Malate + Menaquinone 8 => Menaquinol 8 + Oxaloacetate  (cytosol)
   Genes: WP_038241777.1

13. Succinate dehydrogenase (SUCD1), EC 1.3.5.1
   FADH2 + Fumarate => FAD + Succinate  (cytosol)
   Genes: WP_021290940.1 and WP_021290941.1 and WP_081674747.1

Genes: WP_021291364.1, WP_038245805.1, WP_021291723.1, WP_021292149.1, WP_038245688.1, WP_038243281.1, WP_038245661.1, WP_021290880.1, WP_021290881.1, WP_038241777.1, WP_021288887.1, WP_021290940.1, WP_021290941.1, WP_081674747.1, WP_021291591.1, WP_038244383.1